A KEGG organism pathway
Organism: Hymenobacter sp. BT18 (Prokaryotes > Bacteria > Bacteroidota > Hymenobacter)
Derived from the reference map by orthology, which does not show that the pathway is active here.

Reaction sequence 1
Step 1: D-Fructose 6-phosphate <=> D-Mannose 6-phosphate. D-Mannose 6-phosphate <=> D-Fructose 6-phosphate (R00772, EC 5.3.1.8). Catalysed by mannose-6-phosphate isomerase: HER32_17690, HER32_02560.
Step 2: D-Mannose 6-phosphate <=> D-Mannose 1-phosphate (R01818, EC 5.4.2.8). Catalysed by phosphomannomutase: glmM (HER32_12900).
Step 3: D-Mannose 1-phosphate => GDP-mannose. GTP + D-Mannose 1-phosphate <=> Diphosphate + GDP-mannose (R00885, EC 2.7.7.13). Catalysed by mannose-1-phosphate guanylyltransferase: HER32_06930.

Further reactions
D-Fructose => D-Fructose 6-phosphate. ATP + D-Fructose <=> ADP + D-Fructose 6-phosphate (R00760, EC 2.7.1.4). Catalysed by fructokinase: HER32_09850, HER32_00420, HER32_02535.
D-Fructose 6-phosphate => D-Fructose 1,6-bisphosphate. ATP + D-Fructose 6-phosphate <=> ADP + D-Fructose 1,6-bisphosphate (R00756, EC 2.7.1.11). Catalysed by 6-phosphofructokinase 1: pfkA (HER32_02760); 6-phosphofructokinase 2: HER32_14050.
D-Fructose 1,6-bisphosphate => D-Fructose 6-phosphate. D-Fructose 1,6-bisphosphate + H2O <=> D-Fructose 6-phosphate + Orthophosphate (R00762, EC 3.1.3.11). Catalysed by fructose-1,6-bisphosphatase I: fbp (HER32_19275).
D-Fructose 1,6-bisphosphate <=> D-Glyceraldehyde 3-phosphate. D-Fructose 1,6-bisphosphate <=> Glycerone phosphate + D-Glyceraldehyde 3-phosphate (R01068, EC 4.1.2.13). Catalysed by fructose-bisphosphate aldolase, class II: fbaA (HER32_15140); fructose-bisphosphate aldolase, class I: HER32_06505.
D-Glyceraldehyde 3-phosphate <=> Glycerone phosphate (R01015, EC 5.3.1.1). Catalysed by triosephosphate isomerase (TIM): HER32_13170.
D-Fructose 1-phosphate <=> Glycerone phosphate + D-Glyceraldehyde (R02568, EC 4.1.2.13). Catalysed by fructose-bisphosphate aldolase, class II: fbaA; fructose-bisphosphate aldolase, class I: HER32_06505.
1,4-beta-D-Mannan => D-Mannose. 1,4-beta-D-Mannan + (n-1) H2O <=> n D-Mannose (R01332, EC 3.2.1.78). Catalysed by mannan endo-1,4-beta-mannosidase: HER32_02525.
Fructan => D-Fructose. Fructan(n+1) + H2O <=> D-Fructose + Fructan(n) (R00879, EC 3.2.1.80). Catalysed by fructan beta-fructosidase: HER32_00415.
D-Allose 6-phosphate <=> D-Allulose 6-phosphate (R09030, EC 5.3.1.6). Catalysed by ribose 5-phosphate isomerase B: rpiB (HER32_10625).

Name of this pathway: Fructose and mannose metabolism - Hymenobacter sp. BT18
KEGG pathway hrs00051
Class: Metabolism > Carbohydrate metabolism

Modules complete in this genome
GDP-Man biosynthesis, Fru-6P => GDP-Man (M01000)
